Cardiolipin Biosynthesis CL(13:0/i-18:0/i-20:0/23:0) (SMP0272921)

Organism: Mus musculus
Category: Metabolite Pathway / Metabolic

Summary
Cardiolipin (CL) is an important component of the inner mitochondrial membrane where it constitutes about 20% of the total lipid composition. It is essential for the optimal function of numerous enzymes that are involved in mitochondrial energy metabolism (Wikipedia). Cardiolipin biosynthesis occurs mainly in the mitochondria, but there also exists an alternative synthesis route for CDP-diacylglycerol that takes place in the endoplasmic reticulum. This second route may supplement this pathway. All membrane-localized enzymes are coloured dark green in the image. First, dihydroxyacetone phosphate (or glycerone phosphate) from glycolysis is used by the cytosolic enzyme glycerol-3-phosphate dehydrogenase [NAD(+)] to synthesize sn-glycerol 3-phosphate. Second, the mitochondrial outer membrane enzyme glycerol-3-phosphate acyltransferase esterifies an acyl-group to the sn-1 position of sn-glycerol 3-phosphate to form 1-acyl-sn-glycerol 3-phosphate (lysophosphatidic acid or LPA). Third, the enzyme 1-acyl-sn-glycerol-3-phosphate acyltransferase converts LPA into phosphatidic acid (PA or 1,2-diacyl-sn-glycerol 3-phosphate) by esterifying an acyl-group to the sn-2 position of the glycerol backbone. PA is then transferred to the inner mitochondrial membrane to continue cardiolipin synthesis. Fourth, magnesium-dependent phosphatidate cytidylyltransferase catalyzes the conversion of PA into CDP-diacylglycerol. Fifth, CDP-diacylglycerol--glycerol-3-phosphate 3-phosphatidyltransferase synthesizes phosphatidylglycerophosphate (PGP). Sixth, phosphatidylglycerophosphatase and protein-tyrosine phosphatase dephosphorylates PGP to form phosphatidylglycerol (PG). Last, cardiolipin synthase catalyzes the synthesis of cardiolipin by transferring a phosphatidyl group from a second CDP-diacylglycerol to PG. It requires a divalent metal cation cofactor.

References
PMID 3027100, PMID 3755721, PMID 3015943, PMID 1721057, PMID 16682971, PMID 16141072